180_genome (pavan-kumar-s/community_modelling): UMP biosynthesis II
Organism: an organism or community that the file does not name
10 reactions and 9 genes.

- H2O + L-Glutamine => NH3 + L-Glutamate in the cytosol. L-Glutamine amidohydrolase (EC 6.3.5.5, 2.7.2.9), encoded by (NODE_1_510866_514030 and NODE_1_509796_510851) or NODE_1_2073589_2075343.
- Carbamoylphosphate + L-Aspartate <=> Phosphate + H+ + N-Carbamoyl-L-aspartate in the cytosol. Carbamoyl-phosphate:L-aspartate carbamoyltransferase (EC 2.1.3.2), encoded by NODE_1_1282905_1282000 or NODE_1_17940_18857.
- H2O + S-Dihydroorotate <=> H+ + N-Carbamoyl-L-aspartate in the cytosol. (S)-Dihydroorotate amidohydrolase (EC 3.5.2.3), encoded by NODE_1_507569_508837.
- S-Dihydroorotate + Ubiquinone-8 => Orotate + Ubiquinol-8 in the cytosol. (S)-dihydroorotate:quinone oxidoreductase (EC 1.3.98.1, 1.3.3.1), encoded by NODE_1_514847_515746.
- PRPP + Orotate => PPi + H+ + Orotidylic acid in the cytosol. Orotidine-5'-phosphate:diphosphate phospho-alpha-D-ribosyl-transferase (EC 2.4.2.10), encoded by NODE_1_515786_516421.
- H+ + Orotidylic acid => CO2 + UMP in the cytosol. orotidine-5'-phosphate carboxy-lyase (UMP-forming) (EC 4.1.1.23), encoded by NODE_1_508861_509754.
- S-Dihydroorotate + Menaquinone 8 => Orotate + Menaquinol 8 in the cytosol. dihydroorotic acid (menaquinone-8) (EC 1.3.98.1, 1.3.3.1), encoded by NODE_1_514847_515746.
- PRPP + 5-FU => PPi + 5-Fluorouridine monophosphate in the cytosol. 5-fluorouridine monophosphate:diphosphate phospho-alpha-D-ribosyl-transferase (EC 2.4.2.10), encoded by NODE_1_515786_516421.
- Fumarate + S-Dihydroorotate => Orotate + Succinate in the cytosol. Fumarate dependent DHORD (EC 1.3.98.1, 1.3.3.1), encoded by NODE_1_514847_515746.
- O2 + S-Dihydroorotate => H2O2 + Orotate in the cytosol. Dihydroorotate dehydrogenase (EC 1.3.98.1, 1.3.3.1), encoded by NODE_1_514847_515746.

Genes: NODE_1_510866_514030, NODE_1_509796_510851, NODE_1_2073589_2075343, NODE_1_508861_509754, NODE_1_1282905_1282000, NODE_1_17940_18857, NODE_1_515786_516421, NODE_1_507569_508837, NODE_1_514847_515746